Arginine and proline metabolism in Escherichia coli (metagenomic species pangenome msp_0005)
Subsystem of Gut microbiome atlas model msp_0005, a genome-scale metabolic model of Escherichia coli (metagenomic species pangenome msp_0005). It holds 37 reactions.
The model file names no subsystems; reactions are grouped by the subsystem or pathway that their identifiers have in BiGG, VMH, KEGG or MetaCyc, so a group may be only a fragment of its pathway.

- H2O + L-Arginine → Ornithine + Urea in the cytosol. L-Arginine amidinohydrolase (EC 3.5.3.1), no gene assigned.
- 2-Oxoglutarate + Ornithine ⇌ L-Glutamate + L-Glutamate5-semialdehyde in the cytosol. L-Ornithine:2-oxo-acid aminotransferase (EC 2.6.1.13), no gene assigned.
- ATP + L-Glutamate + H+ ⇌ ADP + L-Glutamyl 5-phosphate in the cytosol. ATP:L-glutamate 5-phosphotransferase (EC 2.7.2.11), no gene assigned.
- NADP + Phosphate + L-Glutamate5-semialdehyde ⇌ NADPH + L-Glutamyl 5-phosphate in the cytosol. L-Glutamate-5-semialdehyde:NADP+ 5-oxidoreductase (phosphorylationg) (EC 1.2.1.41), no gene assigned.
- Acetyl-CoA + L-Glutamate → CoA + H+ + N-Acetyl-L-glutamate in the cytosol. Acetyl-CoA:L-glutamate N-acetyltransferase (EC 2.3.1.1), no gene assigned.
- ATP + H+ + N-Acetyl-L-glutamate ⇌ ADP + n-acetylglutamyl-phosphate in the cytosol. ATP:N-acetyl-L-glutamate 5-phosphotransferase (EC 2.7.2.8), no gene assigned.
- NADP + Phosphate + 2-Acetamido-5-oxopentanoate ⇌ NADPH + n-acetylglutamyl-phosphate in the cytosol. N-Acetyl-L-glutamate-5-semialdehyde:NADP+ 5-oxidoreductase (EC 1.2.1.38), no gene assigned.
- 2-Oxoglutarate + N-Acetylornithine ⇌ L-Glutamate + 2-Acetamido-5-oxopentanoate in the cytosol. N2-Acetyl-L-ornithine:2-oxoglutarate aminotransferase (EC 2.6.1.11), no gene assigned.
- H2O + NAD + L-Glutamate5-semialdehyde → NADH + L-Glutamate + 2 H+ in the cytosol. L-Glutamate 5-semialdehyde:NAD+ oxidoreductase (EC 1.5.1.12), no gene assigned.
- Ornithine + H+ → CO2 + Putrescine in the cytosol. L-Ornithine carboxy-lyase (EC 4.1.1.17), no gene assigned.
- Acetyl-CoA + Putrescine → CoA + H+ + N-Acetylputrescine in the cytosol. Acetyl-CoA:alkane-alpha,omega-diamine N-acetyltransferase (EC 2.3.1.57), no gene assigned.
- Ornithine → NH3 + H+ + L-Proline in the cytosol. L-Ornithine ammonia-lyase(cyclizing) (EC 4.3.1.12), no gene assigned.
- NAD + L-Proline ⇌ NADH + H+ + 1-Pyrroline-5-carboxylate in the cytosol. L-Proline:NAD+ 5-oxidoreductase (EC 1.5.1.2), no gene assigned.
- NADP + L-Proline ⇌ NADPH + H+ + 1-Pyrroline-5-carboxylate in the cytosol. L-Proline:NADP+ 5-oxidoreductase (EC 1.5.1.2), no gene assigned.
- Ornithine + Carbamoylphosphate → Phosphate + 2 H+ + Citrulline in the cytosol. Carbamoyl-phosphate:L-ornithine carbamoyltransferase (EC 2.1.3.3), no gene assigned.
- H2O + L-Arginine → NH3 + Citrulline in the cytosol. L-Arginine iminohydrolase (EC 3.5.3.6), no gene assigned.
- L-Arginine + H+ → CO2 + Agmatine in the cytosol. L-Arginine carboxy-lyase (EC 4.1.1.19), no gene assigned.
- H2O + Agmatine → Urea + Putrescine in the cytosol. Agmatine amidinohydrolase (EC 3.5.3.11), no gene assigned.
- H2O + Agmatine → NH3 + N-Carbamoylputrescine in the cytosol. Agmatine iminohydrolase (EC 3.5.3.12), no gene assigned.
- H2O + 2 H+ + N-Carbamoylputrescine → CO2 + NH3 + Putrescine in the cytosol. N-Carbamoylputrescine amidohydrolase (EC 3.5.1.53), no gene assigned.
- H2O + N-Acetylornithine → Acetate + Ornithine in the cytosol. N2-Acetyl-L-ornithine amidohydrolase (EC 3.5.1.14, 3.5.1.16), no gene assigned.
- H2O + Creatinine → Creatine in the cytosol. Creatinine amidohydrolase (EC 3.5.2.10), no gene assigned.
- H2O + NADP + 4-Aminobutanal → NADPH + 2 H+ + GABA in the cytosol. 4-Aminobutyraldehyde:NAD+ oxidoreductase (EC 1.2.1.3), no gene assigned.
- ATP + L-Histidine + GABA → PPi + AMP + Homocarnosine in the cytosol. L-Histidine:4-aminobutanoate ligase (AMP-forming) (EC 6.3.2.11), no gene assigned.
- H2O + Homocarnosine ⇌ L-Histidine + GABA in the cytosol. alpha-Aminobutyryl histidine hydrolase (EC 3.4.13.3), no gene assigned.
- H2O + NAD + 4-Aminobutanal → NADH + 2 H+ + GABA in the cytosol. 4-aminobutanal:NAD+ 1-oxidoreductase (EC 1.2.1.19, 1.2.1.3), no gene assigned.
- H2O + H+ + Creatinine → NH3 + N-Methylhydantoin in the cytosol. Creatinine iminohydrolase (EC 3.5.4.21), no gene assigned.
- H2O + 4-Guanidinobutanamide → NH3 + 4-Guanidinobutanoate in the cytosol. 4-Guanidinobutanamide amidohydrolase (EC 3.5.1.4), no gene assigned.
- NAD + trans-4-Hydroxy-L-proline ⇌ NADH + H+ + 3-Hydroxy-L-1-pyrroline-5-carboxylate in the cytosol. trans-4-Hydroxy-L-proline:NAD+ 5-oxidoreductase (EC 1.5.1.2, 1.5.1.12), no gene assigned.
- NADP + trans-4-Hydroxy-L-proline ⇌ NADPH + H+ + 3-Hydroxy-L-1-pyrroline-5-carboxylate in the cytosol. trans-4-Hydroxy-L-proline:NADP+ 5-oxidoreductase (EC 1.5.1.2, 1.5.1.12), no gene assigned.
- H2O + NAD + N4-Acetylaminobutanal → NADH + 2 H+ + 4-Acetamidobutanoate in the cytosol. N4-Acetylaminobutanal:NAD+ oxidoreductase (EC 1.2.1.3), no gene assigned.
- H2O + NAD + L-4-Hydroxyglutamatesemialdehyde → NADH + 2 H+ + 4-Hydroxy-L-glutamate in the cytosol. L-erythro-4-Hydroxyglutamate:NAD+ oxidoreductase (EC 1.5.1.12, 1.5.99.8), no gene assigned.
- NADH + H+ + 4-Hydroxy-L-glutamate → 2 H2O + NAD + 3-Hydroxy-L-1-pyrroline-5-carboxylate in the cytosol. L-1-Pyrroline-3-hydroxy-5-carboxylate:NAD+ oxidoreductase (EC 1.5.1.12), no gene assigned.
- NADPH + H+ + 4-Hydroxy-L-glutamate → 2 H2O + NADP + 3-Hydroxy-L-1-pyrroline-5-carboxylate in the cytosol. L-1-Pyrroline-3-hydroxy-5-carboxylate:NADP+ oxidoreductase (EC 1.5.1.12), no gene assigned.
- H2O + O2 + gamma-L-Glutamylputrescine → NH3 + H2O2 + gamma-glutamyl-gamma-butyraldehyde in the cytosol. rxn05124 (EC 1.4.3.-), no gene assigned.
- Pyruvate + L-Arginine ⇌ L-Alanine + 2-Oxo-5-guanidinopentanoate in the cytosol. L-arginine:pyruvate aminotransferase (EC 2.6.1.84), no gene assigned.
- Carbamoylphosphate + N2-Succinyl-L-ornithine ⇌ Phosphate + N-Succinyl-L-citrulline in the cytosol. carbamoyl-phosphate:N2-succinyl-L-ornithine carbamoyltransferase (EC 2.1.3.11), no gene assigned.